blankName (SysBioChalmers/Yarrowia_Multifactor): Reactions with no subsystem (part 2 of 3)
Organism: Yarrowia lipolytica CLIB122
1000 reactions and 894 genes.

reaction | equation | compartment | EC | gene rule | PMID
usage_prot_Q6C4E9 | prot_pool → prot_Q6C4E9 | cytoplasm | - | YALI0E27346g | -
usage_prot_Q6C4F1 | prot_pool → prot_Q6C4F1 | cytoplasm | - | YALI0E27291g | -
usage_prot_Q6C4F3 | prot_pool → prot_Q6C4F3 | cytoplasm | - | YALI0E27247g | -
usage_prot_Q6C4F5 | prot_pool → prot_Q6C4F5 | cytoplasm | - | YALI0E27203g | -
usage_prot_Q6C4F7 | prot_pool → prot_Q6C4F7 | cytoplasm | - | YALI0E27159g | -
usage_prot_Q6C4G4 | prot_pool → prot_Q6C4G4 | cytoplasm | - | YALI0E27005g | -
usage_prot_Q6C4H2 | prot_pool → prot_Q6C4H2 | cytoplasm | - | YALI0E26829g | -
usage_prot_Q6C4H7 | prot_pool → prot_Q6C4H7 | cytoplasm | - | YALI0E26719g | -
usage_prot_Q6C4K5 | prot_pool → prot_Q6C4K5 | cytoplasm | - | YALI0E26004g | -
usage_prot_Q6C4K6 | prot_pool → prot_Q6C4K6 | cytoplasm | - | YALI0E25982g | -
usage_prot_Q6C4L7 | prot_pool → prot_Q6C4L7 | cytoplasm | - | YALI0E25740g | -
usage_prot_Q6C4M1 | prot_pool → prot_Q6C4M1 | cytoplasm | - | YALI0E25652g | -
784: nicotinamide-nucleotide adenylyltransferase | ATP [nucleus] + H+_p+1 [nucleus] + NMN [nucleus] + 0.274608 prot_Q6C4M1 [cytoplasm] → diphosphate [nucleus] + NAD [nucleus] | several | - | YALI0E25652g | -
usage_prot_Q6C4N1 | prot_pool → prot_Q6C4N1 | cytoplasm | - | YALI0E25091g | -
usage_prot_Q6C4N2 | prot_pool → prot_Q6C4N2 | cytoplasm | - | YALI0E25069g | -
usage_prot_Q6C4Q2 | prot_pool → prot_Q6C4Q2 | cytoplasm | - | YALI0E24607g | -
usage_prot_Q6C4Q7 | prot_pool → prot_Q6C4Q7 | cytoplasm | - | YALI0E24497g | -
usage_prot_Q6C4S2 | prot_pool → prot_Q6C4S2 | cytoplasm | - | YALI0E24167g | -
usage_prot_Q6C4S7 | prot_pool → prot_Q6C4S7 | cytoplasm | - | YALI0E24057g | -
usage_prot_Q6C4S9 | prot_pool → prot_Q6C4S9 | cytoplasm | - | YALI0E24013g | -
usage_prot_Q6C4T0 | prot_pool → prot_Q6C4T0 | cytoplasm | - | YALI0E23991g | -
usage_prot_Q6C4T4 | prot_pool → prot_Q6C4T4 | cytoplasm | - | YALI0E23859g | -
usage_prot_Q6C4U8 | prot_pool → prot_Q6C4U8 | cytoplasm | - | YALI0E23540g | -
usage_prot_Q6C4W0 | prot_pool → prot_Q6C4W0 | cytoplasm | - | YALI0E23287g | -
usage_prot_Q6C4X4 | prot_pool → prot_Q6C4X4 | cytoplasm | - | YALI0E22979g | -
usage_prot_Q6C4Y7 | prot_pool → prot_Q6C4Y7 | cytoplasm | - | YALI0E22649g | -
usage_prot_Q6C4Z3 | prot_pool → prot_Q6C4Z3 | cytoplasm | - | YALI0E22462g | -
usage_prot_Q6C504 | prot_pool → prot_Q6C504 | cytoplasm | - | YALI0E22198g | -
usage_prot_Q6C513 | prot_pool → prot_Q6C513 | cytoplasm | - | YALI0E21934g | -
usage_prot_Q6C536 | prot_pool → prot_Q6C536 | cytoplasm | - | YALI0E21351g | -
usage_prot_Q6C539 | prot_pool → prot_Q6C539 | cytoplasm | - | YALI0E21241g | -
usage_prot_Q6C541 | prot_pool → prot_Q6C541 | cytoplasm | - | YALI0E21197g | -
usage_prot_Q6C549 | prot_pool → prot_Q6C549 | cytoplasm | - | YALI0E21021g | -
usage_prot_Q6C551 | prot_pool → prot_Q6C551 | cytoplasm | - | YALI0E20977g | -
usage_prot_Q6C563 | prot_pool → prot_Q6C563 | cytoplasm | - | YALI0E20713g | -
usage_prot_Q6C564 | prot_pool → prot_Q6C564 | cytoplasm | - | YALI0E20691g | -
usage_prot_Q6C574 | prot_pool → prot_Q6C574 | cytoplasm | - | YALI0E20471g | -
usage_prot_Q6C576 | prot_pool → prot_Q6C576 | cytoplasm | - | YALI0E20427g | -
usage_prot_Q6C579 | prot_pool → prot_Q6C579 | cytoplasm | - | YALI0E20361g | -
usage_prot_Q6C581 | prot_pool → prot_Q6C581 | cytoplasm | - | YALI0E20273g | -
usage_prot_Q6C584 | prot_pool → prot_Q6C584 | cytoplasm | - | YALI0E20207g | -
usage_prot_Q6C586 | prot_pool → prot_Q6C586 | cytoplasm | - | YALI0E20163g | -
usage_prot_Q6C597 | prot_pool → prot_Q6C597 | cytoplasm | - | YALI0E19921g | -
usage_prot_Q6C5A3 | prot_pool → prot_Q6C5A3 | cytoplasm | - | YALI0E19723g | -
usage_prot_Q6C5D5 | prot_pool → prot_Q6C5D5 | cytoplasm | - | YALI0E18964g | -
8u_EXP_1: 1-acyl-sn-gylcerol-3-phosphate acyltransferase | acyl-CoA [endoplasmic reticulum membrane] + 1-acyl-sn-glycerol 3-phosphate [endoplasmic reticulum membrane] + 0.61254 prot_Q6C5D5 [cytoplasm] → CoA [endoplasmic reticulum membrane] + phosphatidate [endoplasmic reticulum membrane] | several | - | YALI0E18964g | -
9u_EXP_1: 1-acyl-sn-gylcerol-3-phosphate acyltransferase | acyl-CoA [lipid particle] + 1-acyl-sn-glycerol 3-phosphate [lipid particle] + 0.61254 prot_Q6C5D5 [cytoplasm] → phosphatidate [lipid particle] + CoA [lipid particle] | several | - | YALI0E18964g | -
usage_prot_Q6C5D6 | prot_pool → prot_Q6C5D6 | cytoplasm | - | YALI0E18942g | -
usage_prot_Q6C5D8 | prot_pool → prot_Q6C5D8 | cytoplasm | - | YALI0E18898g | -
usage_prot_Q6C5F0 | prot_pool → prot_Q6C5F0 | cytoplasm | - | YALI0E18634g | -
719: malic enzyme (NADP) | NADP(+) [mitochondrion] + (S)-malate [mitochondrion] + 0.143144 prot_Q6C5F0 [cytoplasm] → NADPH [mitochondrion] + CO2 [mitochondrion] + pyruvate [mitochondrion] | several | - | YALI0E18634g | -
usage_prot_Q6C5F2 | prot_pool → prot_Q6C5F2 | cytoplasm | - | YALI0E18590g | -
usage_prot_Q6C5G1 | prot_pool → prot_Q6C5G1 | cytoplasm | - | YALI0E18348g | -
usage_prot_Q6C5G4 | prot_pool → prot_Q6C5G4 | cytoplasm | - | YALI0E18282g | -
usage_prot_Q6C5G6 | prot_pool → prot_Q6C5G6 | cytoplasm | - | YALI0E18238g | -
usage_prot_Q6C5G9 | prot_pool → prot_Q6C5G9 | cytoplasm | - | YALI0E18139g | -
usage_prot_Q6C5H1 | prot_pool → prot_Q6C5H1 | cytoplasm | - | YALI0E18095g | -
usage_prot_Q6C5H4 | prot_pool → prot_Q6C5H4 | cytoplasm | - | YALI0E18029g | -
usage_prot_Q6C5H6 | prot_pool → prot_Q6C5H6 | cytoplasm | - | YALI0E17985g | -
usage_prot_Q6C5H7 | prot_pool → prot_Q6C5H7 | cytoplasm | - | YALI0E17963g | -
usage_prot_Q6C5H9 | prot_pool → prot_Q6C5H9 | cytoplasm | - | YALI0E17919g | -
usage_prot_Q6C5J2 | prot_pool → prot_Q6C5J2 | cytoplasm | - | YALI0E17633g | -
usage_prot_Q6C5J7 | prot_pool → prot_Q6C5J7 | cytoplasm | - | YALI0E17479g | -
usage_prot_Q6C5K1 | prot_pool → prot_Q6C5K1 | cytoplasm | - | YALI0E17391g | -
usage_prot_Q6C5K3 | prot_pool → prot_Q6C5K3 | cytoplasm | - | YALI0E17347g | -
usage_prot_Q6C5L8 | prot_pool → prot_Q6C5L8 | cytoplasm | - | YALI0E16929g | -
usage_prot_Q6C5L9 | prot_pool → prot_Q6C5L9 | cytoplasm | - | YALI0E16907g | -
usage_prot_Q6C5M4 | prot_pool → prot_Q6C5M4 | cytoplasm | - | YALI0E16797g | -
usage_prot_Q6C5M6 | prot_pool → prot_Q6C5M6 | cytoplasm | - | YALI0E16753g | -
usage_prot_Q6C5M8 | prot_pool → prot_Q6C5M8 | cytoplasm | - | YALI0E16709g | -
usage_prot_Q6C5N1 | prot_pool → prot_Q6C5N1 | cytoplasm | - | YALI0E16643g | -
usage_prot_Q6C5N9 | prot_pool → prot_Q6C5N9 | cytoplasm | - | YALI0E16478g | -
usage_prot_Q6C5P1 | prot_pool → prot_Q6C5P1 | cytoplasm | - | YALI0E16434g | -
usage_prot_Q6C5P4 | prot_pool → prot_Q6C5P4 | cytoplasm | - | YALI0E16368g | -
usage_prot_Q6C5P5 | prot_pool → prot_Q6C5P5 | cytoplasm | - | YALI0E16346g | -
usage_prot_Q6C5Q2 | prot_pool → prot_Q6C5Q2 | cytoplasm | - | YALI0E16192g | -
usage_prot_Q6C5Q6 | prot_pool → prot_Q6C5Q6 | cytoplasm | - | YALI0E16060g | -
usage_prot_Q6C5Q8 | prot_pool → prot_Q6C5Q8 | cytoplasm | - | YALI0E16016g | -
usage_prot_Q6C5R4 | prot_pool → prot_Q6C5R4 | cytoplasm | - | YALI0E15840g | -
usage_prot_Q6C5R5 | prot_pool → prot_Q6C5R5 | cytoplasm | - | YALI0E15818g | -
usage_prot_Q6C5R8 | prot_pool → prot_Q6C5R8 | cytoplasm | - | YALI0E15730g | -
usage_prot_Q6C5R9 | prot_pool → prot_Q6C5R9 | cytoplasm | - | YALI0E15708g | -
usage_prot_Q6C5S9 | prot_pool → prot_Q6C5S9 | cytoplasm | - | YALI0E15488g | -
usage_prot_Q6C5T9 | prot_pool → prot_Q6C5T9 | cytoplasm | - | YALI0E15224g | -
usage_prot_Q6C5U1 | prot_pool → prot_Q6C5U1 | cytoplasm | - | YALI0E15180g | -
usage_prot_Q6C5U6 | prot_pool → prot_Q6C5U6 | cytoplasm | - | YALI0E15081g | -
usage_prot_Q6C5V2 | prot_pool → prot_Q6C5V2 | cytoplasm | - | YALI0E14949g | -
2305_EXP_2: cis-aconitate(3-) to isocitrate | H2O + cis-aconitate + 0.0488509 prot_Q6C5V2 → isocitrate | cytoplasm | - | YALI0E14949g | - Closed in the default model.
usage_prot_Q6C5V8 | prot_pool → prot_Q6C5V8 | cytoplasm | - | YALI0E14751g | -
usage_prot_Q6C5V9 | prot_pool → prot_Q6C5V9 | cytoplasm | - | YALI0E14729g | -
usage_prot_Q6C5W5 | prot_pool → prot_Q6C5W5 | cytoplasm | - | YALI0E14597g | -
usage_prot_Q6C5X0 | prot_pool → prot_Q6C5X0 | cytoplasm | - | YALI0E14443g | -
usage_prot_Q6C5X5 | prot_pool → prot_Q6C5X5 | cytoplasm | - | YALI0E14322g | -
usage_prot_Q6C5X6 | prot_pool → prot_Q6C5X6 | cytoplasm | - | YALI0E14256g | -
usage_prot_Q6C5X7 | prot_pool → prot_Q6C5X7 | cytoplasm | - | YALI0E14234g | -
usage_prot_Q6C5X9 | prot_pool → prot_Q6C5X9 | cytoplasm | - | YALI0E14190g | -
usage_prot_Q6C5Y3 | prot_pool → prot_Q6C5Y3 | cytoplasm | - | YALI0E14102g | -
usage_prot_Q6C624 | prot_pool → prot_Q6C624 | cytoplasm | - | YALI0E13123g | -
usage_prot_Q6C627 | prot_pool → prot_Q6C627 | cytoplasm | - | YALI0E13057g | -
usage_prot_Q6C635 | prot_pool → prot_Q6C635 | cytoplasm | - | YALI0E12837g | -
usage_prot_Q6C638 | prot_pool → prot_Q6C638 | cytoplasm | - | YALI0E12683g | -
usage_prot_Q6C648 | prot_pool → prot_Q6C648 | cytoplasm | - | YALI0E12463g | -
usage_prot_Q6C649 | prot_pool → prot_Q6C649 | cytoplasm | - | YALI0E12441g | -
usage_prot_Q6C664 | prot_pool → prot_Q6C664 | cytoplasm | - | YALI0E12089g | -
usage_prot_Q6C673 | prot_pool → prot_Q6C673 | cytoplasm | - | YALI0E11913g | -
usage_prot_Q6C682 | prot_pool → prot_Q6C682 | cytoplasm | - | YALI0E11671g | -
usage_prot_Q6C690 | prot_pool → prot_Q6C690 | cytoplasm | - | YALI0E11495g | -
usage_prot_Q6C695 | prot_pool → prot_Q6C695 | cytoplasm | - | YALI0E11385g | -
usage_prot_Q6C6C3 | prot_pool → prot_Q6C6C3 | cytoplasm | - | YALI0E10637g | -
usage_prot_Q6C6D0 | prot_pool → prot_Q6C6D0 | cytoplasm | - | YALI0E10483g | -
usage_prot_Q6C6D3 | prot_pool → prot_Q6C6D3 | cytoplasm | - | YALI0E10417g | -
usage_prot_Q6C6D8 | prot_pool → prot_Q6C6D8 | cytoplasm | - | YALI0E10307g | -
usage_prot_Q6C6E2 | prot_pool → prot_Q6C6E2 | cytoplasm | - | YALI0E10219g | -
usage_prot_Q6C6E6 | prot_pool → prot_Q6C6E6 | cytoplasm | - | YALI0E10144g | -
usage_prot_Q6C6F6 | prot_pool → prot_Q6C6F6 | cytoplasm | - | YALI0E09933g | -
usage_prot_Q6C6H1 | prot_pool → prot_Q6C6H1 | cytoplasm | - | YALI0E09603g | -
usage_prot_Q6C6H5 | prot_pool → prot_Q6C6H5 | cytoplasm | - | YALI0E09493g | -
usage_prot_Q6C6I2 | prot_pool → prot_Q6C6I2 | cytoplasm | - | YALI0E09306g | -
usage_prot_Q6C6J2 | prot_pool → prot_Q6C6J2 | cytoplasm | - | YALI0E09108g | -
usage_prot_Q6C6K9 | prot_pool → prot_Q6C6K9 | cytoplasm | - | YALI0E08617g | -
usage_prot_Q6C6L9 | prot_pool → prot_Q6C6L9 | cytoplasm | - | YALI0E08360g | -
usage_prot_Q6C6P0 | prot_pool → prot_Q6C6P0 | cytoplasm | - | YALI0E07766g | -
usage_prot_Q6C6P6 | prot_pool → prot_Q6C6P6 | cytoplasm | - | YALI0E07535g | -
usage_prot_Q6C6Q4 | prot_pool → prot_Q6C6Q4 | cytoplasm | - | YALI0E07271g | -
usage_prot_Q6C6Q5 | prot_pool → prot_Q6C6Q5 | cytoplasm | - | YALI0E07205g | -
usage_prot_Q6C6Q7 | prot_pool → prot_Q6C6Q7 | cytoplasm | - | YALI0E07161g | -
usage_prot_Q6C6R1 | prot_pool → prot_Q6C6R1 | cytoplasm | - | YALI0E07073g | -
usage_prot_Q6C6T0 | prot_pool → prot_Q6C6T0 | cytoplasm | - | YALI0E06567g | -
usage_prot_Q6C6T4 | prot_pool → prot_Q6C6T4 | cytoplasm | - | YALI0E06479g | -
usage_prot_Q6C6T5 | prot_pool → prot_Q6C6T5 | cytoplasm | - | YALI0E06457g | -
usage_prot_Q6C6T7 | prot_pool → prot_Q6C6T7 | cytoplasm | - | YALI0E06413g | -
usage_prot_Q6C6U3 | prot_pool → prot_Q6C6U3 | cytoplasm | - | YALI0E06193g | -
usage_prot_Q6C6U9 | prot_pool → prot_Q6C6U9 | cytoplasm | - | YALI0E06061g | -
usage_prot_Q6C6V5 | prot_pool → prot_Q6C6V5 | cytoplasm | - | YALI0E05929g | -
usage_prot_Q6C6W3 | prot_pool → prot_Q6C6W3 | cytoplasm | - | YALI0E05753g | -
usage_prot_Q6C6Z1 | prot_pool → prot_Q6C6Z1 | cytoplasm | - | YALI0E05137g | -
usage_prot_Q6C6Z5 | prot_pool → prot_Q6C6Z5 | cytoplasm | - | YALI0E05049g | -
usage_prot_Q6C6Z6 | prot_pool → prot_Q6C6Z6 | cytoplasm | - | YALI0E05027g | -
usage_prot_Q6C6Z7 | prot_pool → prot_Q6C6Z7 | cytoplasm | - | YALI0E05005g | -
usage_prot_Q6C700 | prot_pool → prot_Q6C700 | cytoplasm | - | YALI0E04939g | -
usage_prot_Q6C704 | prot_pool → prot_Q6C704 | cytoplasm | - | YALI0E04807g | -
usage_prot_Q6C706 | prot_pool → prot_Q6C706 | cytoplasm | - | YALI0E04763g | -
usage_prot_Q6C731 | prot_pool → prot_Q6C731 | cytoplasm | - | YALI0E04224g | -
usage_prot_Q6C737 | prot_pool → prot_Q6C737 | cytoplasm | - | YALI0E04048g | -
usage_prot_Q6C741 | prot_pool → prot_Q6C741 | cytoplasm | - | YALI0E03960g | -
usage_prot_Q6C773 | prot_pool → prot_Q6C773 | cytoplasm | - | YALI0E03212g | -
usage_prot_Q6C776 | prot_pool → prot_Q6C776 | cytoplasm | - | YALI0E03146g | -
usage_prot_Q6C780 | prot_pool → prot_Q6C780 | cytoplasm | - | YALI0E03058g | -
usage_prot_Q6C791 | prot_pool → prot_Q6C791 | cytoplasm | - | YALI0E02728g | -
usage_prot_Q6C793 | prot_pool → prot_Q6C793 | cytoplasm | - | YALI0E02684g | -
usage_prot_Q6C7A4 | prot_pool → prot_Q6C7A4 | cytoplasm | - | YALI0E02398g | -
usage_prot_Q6C7A8 | prot_pool → prot_Q6C7A8 | cytoplasm | - | YALI0E02310g | -
usage_prot_Q6C7A9 | prot_pool → prot_Q6C7A9 | cytoplasm | - | YALI0E02288g | -
usage_prot_Q6C7B1 | prot_pool → prot_Q6C7B1 | cytoplasm | - | YALI0E02244g | -
usage_prot_Q6C7B5 | prot_pool → prot_Q6C7B5 | cytoplasm | - | YALI0E02156g | -
usage_prot_Q6C7B8 | prot_pool → prot_Q6C7B8 | cytoplasm | - | YALI0E02090g | -
usage_prot_Q6C7C7 | prot_pool → prot_Q6C7C7 | cytoplasm | - | YALI0E01892g | -
usage_prot_Q6C7F4 | prot_pool → prot_Q6C7F4 | cytoplasm | - | YALI0E01254g | -
usage_prot_Q6C7H3 | prot_pool → prot_Q6C7H3 | cytoplasm | - | YALI0E00836g | -
usage_prot_Q6C7I2 | prot_pool → prot_Q6C7I2 | cytoplasm | - | YALI0E00638g | -
usage_prot_Q6C7I7 | prot_pool → prot_Q6C7I7 | cytoplasm | - | YALI0E00528g | -
usage_prot_Q6C7J1 | prot_pool → prot_Q6C7J1 | cytoplasm | - | YALI0E00418g | -
usage_prot_Q6C7J6 | prot_pool → prot_Q6C7J6 | cytoplasm | - | YALI0E00264g | -
usage_prot_Q6C7J7 | prot_pool → prot_Q6C7J7 | cytoplasm | - | YALI0E00242g | -
usage_prot_Q6C7L2 | prot_pool → prot_Q6C7L2 | cytoplasm | - | YALI0D27170g | -
usage_prot_Q6C7L4 | prot_pool → prot_Q6C7L4 | cytoplasm | - | YALI0D27126g | -
usage_prot_Q6C7L9 | prot_pool → prot_Q6C7L9 | cytoplasm | - | YALI0D27016g | -
usage_prot_Q6C7P9 | prot_pool → prot_Q6C7P9 | cytoplasm | - | YALI0D26367g | -
usage_prot_Q6C7R0 | prot_pool → prot_Q6C7R0 | cytoplasm | - | YALI0D26147g | -
usage_prot_Q6C7R6 | prot_pool → prot_Q6C7R6 | cytoplasm | - | YALI0D25938g | -
usage_prot_Q6C7S1 | prot_pool → prot_Q6C7S1 | cytoplasm | - | YALI0D25828g | -
usage_prot_Q6C7T0 | prot_pool → prot_Q6C7T0 | cytoplasm | - | YALI0D25630g | -
usage_prot_Q6C7T3 | prot_pool → prot_Q6C7T3 | cytoplasm | - | YALI0D25564g | -
usage_prot_Q6C7T7 | prot_pool → prot_Q6C7T7 | cytoplasm | - | YALI0D25476g | -
usage_prot_Q6C7U6 | prot_pool → prot_Q6C7U6 | cytoplasm | - | YALI0D25234g | -
usage_prot_Q6C7U9 | prot_pool → prot_Q6C7U9 | cytoplasm | - | YALI0D25168g | -
usage_prot_Q6C7X0 | prot_pool → prot_Q6C7X0 | cytoplasm | - | YALI0D24651g | -
usage_prot_Q6C7X2 | prot_pool → prot_Q6C7X2 | cytoplasm | - | YALI0D24629g | -
usage_prot_Q6C7X3 | prot_pool → prot_Q6C7X3 | cytoplasm | - | YALI0D24607g | -
usage_prot_Q6C7Y1 | prot_pool → prot_Q6C7Y1 | cytoplasm | - | YALI0D24431g | -
usage_prot_Q6C7Y2 | prot_pool → prot_Q6C7Y2 | cytoplasm | - | YALI0D24409g | -
usage_prot_Q6C806 | prot_pool → prot_Q6C806 | cytoplasm | - | YALI0D23815g | -
usage_prot_Q6C812 | prot_pool → prot_Q6C812 | cytoplasm | - | YALI0D23683g | -
usage_prot_Q6C814 | prot_pool → prot_Q6C814 | cytoplasm | - | YALI0D23639g | -
usage_prot_Q6C823 | prot_pool → prot_Q6C823 | cytoplasm | - | YALI0D23397g | -
usage_prot_Q6C826 | prot_pool → prot_Q6C826 | cytoplasm | - | YALI0D23331g | -
usage_prot_Q6C844 | prot_pool → prot_Q6C844 | cytoplasm | - | YALI0D22891g | -
usage_prot_Q6C846 | prot_pool → prot_Q6C846 | cytoplasm | - | YALI0D22847g | -
usage_prot_Q6C859 | prot_pool → prot_Q6C859 | cytoplasm | - | YALI0D22484g | -
usage_prot_Q6C868 | prot_pool → prot_Q6C868 | cytoplasm | - | YALI0D22264g | -
usage_prot_Q6C877 | prot_pool → prot_Q6C877 | cytoplasm | - | YALI0D22022g | -
usage_prot_Q6C878 | prot_pool → prot_Q6C878 | cytoplasm | - | YALI0D22000g | -
usage_prot_Q6C893 | prot_pool → prot_Q6C893 | cytoplasm | - | YALI0D21604g | -
usage_prot_Q6C897 | prot_pool → prot_Q6C897 | cytoplasm | - | YALI0D21530g | -
usage_prot_Q6C8B6 | prot_pool → prot_Q6C8B6 | cytoplasm | - | YALI0D21010g | -
usage_prot_Q6C8C2 | prot_pool → prot_Q6C8C2 | cytoplasm | - | YALI0D20878g | -
usage_prot_Q6C8C4 | prot_pool → prot_Q6C8C4 | cytoplasm | - | YALI0D20834g | -
usage_prot_Q6C8C6 | prot_pool → prot_Q6C8C6 | cytoplasm | - | YALI0D20768g | -
usage_prot_Q6C8C7 | prot_pool → prot_Q6C8C7 | cytoplasm | - | YALI0D20724g | -
usage_prot_Q6C8E6 | prot_pool → prot_Q6C8E6 | cytoplasm | - | YALI0D20262g | -
usage_prot_Q6C8F2 | prot_pool → prot_Q6C8F2 | cytoplasm | - | YALI0D20152g | -
usage_prot_Q6C8F4 | prot_pool → prot_Q6C8F4 | cytoplasm | - | YALI0D20108g | -
usage_prot_Q6C8F6 | prot_pool → prot_Q6C8F6 | cytoplasm | - | YALI0D20064g | -
usage_prot_Q6C8G9 | prot_pool → prot_Q6C8G9 | cytoplasm | - | YALI0D19756g | -
usage_prot_Q6C8I1 | prot_pool → prot_Q6C8I1 | cytoplasm | - | YALI0D19426g | -
usage_prot_Q6C8J1 | prot_pool → prot_Q6C8J1 | cytoplasm | - | YALI0D19206g | -
usage_prot_Q6C8J2 | prot_pool → prot_Q6C8J2 | cytoplasm | - | YALI0D19184g | -
usage_prot_Q6C8J4 | prot_pool → prot_Q6C8J4 | cytoplasm | - | YALI0D19140g | -
usage_prot_Q6C8K4 | prot_pool → prot_Q6C8K4 | cytoplasm | - | YALI0D18920g | -
usage_prot_Q6C8K6 | prot_pool → prot_Q6C8K6 | cytoplasm | - | YALI0D18876g | -
usage_prot_Q6C8M0 | prot_pool → prot_Q6C8M0 | cytoplasm | - | YALI0D18568g | -
usage_prot_Q6C8M5 | prot_pool → prot_Q6C8M5 | cytoplasm | - | YALI0D18458g | -
usage_prot_Q6C8M8 | prot_pool → prot_Q6C8M8 | cytoplasm | - | YALI0D18403g | -
1068: UDP-glucose:ergosterol glucosyltransferase | ergosterol + UDP-D-glucose + 6.65315 prot_Q6C8M8 → H+_p+1 + ergosterol 3-beta-D-glucoside + UDP | cytoplasm | - | YALI0D18403g | -
usage_prot_Q6C8M9 | prot_pool → prot_Q6C8M9 | cytoplasm | - | YALI0D18381g | -
usage_prot_Q6C8N1 | prot_pool → prot_Q6C8N1 | cytoplasm | - | YALI0D18337g | -
usage_prot_Q6C8N4 | prot_pool → prot_Q6C8N4 | cytoplasm | - | YALI0D18271g | -
usage_prot_Q6C8P9 | prot_pool → prot_Q6C8P9 | cytoplasm | - | YALI0D17974g | -
usage_prot_Q6C8Q1 | prot_pool → prot_Q6C8Q1 | cytoplasm | - | YALI0D17930g | -
usage_prot_Q6C8Q3 | prot_pool → prot_Q6C8Q3 | cytoplasm | - | YALI0D17864g | -
yli0011: fatty-acid--CoA ligase (octadecadienoate), lipid particle | ATP [lipid particle] + linoleate [lipid particle] + CoA [lipid particle] + 0.824184 prot_Q6C8Q3 [cytoplasm] → AMP [lipid particle] + linoleoyl-CoA [lipid particle] + diphosphate [lipid particle] | several | - | YALI0D17864g | -
yli0012: fatty-acid--CoA ligase (octadecadienoate), peroxisome | linoleate [peroxisome] + CoA [peroxisome] + ATP [peroxisome] + 0.824184 prot_Q6C8Q3 [cytoplasm] → linoleoyl-CoA [peroxisome] + AMP [peroxisome] + diphosphate [peroxisome] | several | - | YALI0D17864g | -
usage_prot_Q6C8Q4 | prot_pool → prot_Q6C8Q4 | cytoplasm | - | YALI0D17842g | -
usage_prot_Q6C8R1 | prot_pool → prot_Q6C8R1 | cytoplasm | - | YALI0D17688g | -
usage_prot_Q6C8R7 | prot_pool → prot_Q6C8R7 | cytoplasm | - | YALI0D17556g | -
usage_prot_Q6C8R8 | prot_pool → prot_Q6C8R8 | cytoplasm | - | YALI0D17534g | -
9u_EXP_3: 1-acyl-sn-gylcerol-3-phosphate acyltransferase | acyl-CoA [lipid particle] + 1-acyl-sn-glycerol 3-phosphate [lipid particle] + 0.00134603 prot_Q6C8R8 [cytoplasm] → phosphatidate [lipid particle] + CoA [lipid particle] | several | - | YALI0D17534g | -
usage_prot_Q6C8S0 | prot_pool → prot_Q6C8S0 | cytoplasm | - | YALI0D17490g | -
usage_prot_Q6C8S4 | prot_pool → prot_Q6C8S4 | cytoplasm | - | YALI0D17402g | -
EXC_OUT_isocitrate_EXP_2: EXC OUT m1803 | isocitrate [extracellular] + 1.108 prot_Q6C8S4 [cytoplasm] → | several | - | YALI0D17402g | -
usage_prot_Q6C8T8 | prot_pool → prot_Q6C8T8 | cytoplasm | - | YALI0D17072g | -
usage_prot_Q6C8T9 | prot_pool → prot_Q6C8T9 | cytoplasm | - | YALI0D17050g | -
usage_prot_Q6C8V1 | prot_pool → prot_Q6C8V1 | cytoplasm | - | YALI0D16797g | -
usage_prot_Q6C8V3 | prot_pool → prot_Q6C8V3 | cytoplasm | - | YALI0D16753g | -
usage_prot_Q6C8V7 | prot_pool → prot_Q6C8V7 | cytoplasm | - | YALI0D16643g | -
usage_prot_Q6C8W4 | prot_pool → prot_Q6C8W4 | cytoplasm | - | YALI0D16379g | -
usage_prot_Q6C8W9 | prot_pool → prot_Q6C8W9 | cytoplasm | - | YALI0D16269g | -
usage_prot_Q6C8X5 | prot_pool → prot_Q6C8X5 | cytoplasm | - | YALI0D16137g | -
usage_prot_Q6C8Z4 | prot_pool → prot_Q6C8Z4 | cytoplasm | - | YALI0D15598g | -
usage_prot_Q6C902 | prot_pool → prot_Q6C902 | cytoplasm | - | YALI0D15422g | -
usage_prot_Q6C903 | prot_pool → prot_Q6C903 | cytoplasm | - | YALI0D15400g | -
usage_prot_Q6C909 | prot_pool → prot_Q6C909 | cytoplasm | - | YALI0D15268g | -
usage_prot_Q6C924 | prot_pool → prot_Q6C924 | cytoplasm | - | YALI0D14894g | -
usage_prot_Q6C926 | prot_pool → prot_Q6C926 | cytoplasm | - | YALI0D14850g | -
usage_prot_Q6C928 | prot_pool → prot_Q6C928 | cytoplasm | - | YALI0D14762g | -
usage_prot_Q6C939 | prot_pool → prot_Q6C939 | cytoplasm | - | YALI0D14476g | -
usage_prot_Q6C946 | prot_pool → prot_Q6C946 | cytoplasm | - | YALI0D14322g | -
usage_prot_Q6C952 | prot_pool → prot_Q6C952 | cytoplasm | - | YALI0D13970g | -
usage_prot_Q6C968 | prot_pool → prot_Q6C968 | cytoplasm | - | YALI0D13596g | -
usage_prot_Q6C985 | prot_pool → prot_Q6C985 | cytoplasm | - | YALI0D13112g | -
usage_prot_Q6C9B1 | prot_pool → prot_Q6C9B1 | cytoplasm | - | YALI0D12584g | -
usage_prot_Q6C9C1 | prot_pool → prot_Q6C9C1 | cytoplasm | - | YALI0D12386g | -
usage_prot_Q6C9D4 | prot_pool → prot_Q6C9D4 | cytoplasm | - | YALI0D12100g | -
usage_prot_Q6C9E5 | prot_pool → prot_Q6C9E5 | cytoplasm | - | YALI0D11836g | -
usage_prot_Q6C9E6 | prot_pool → prot_Q6C9E6 | cytoplasm | - | YALI0D11814g | -
usage_prot_Q6C9F1 | prot_pool → prot_Q6C9F1 | cytoplasm | - | YALI0D11704g | -
usage_prot_Q6C9G6 | prot_pool → prot_Q6C9G6 | cytoplasm | - | YALI0D11374g | -
usage_prot_Q6C9H5 | prot_pool → prot_Q6C9H5 | cytoplasm | - | YALI0D11176g | -
usage_prot_Q6C9H7 | prot_pool → prot_Q6C9H7 | cytoplasm | - | YALI0D11110g | -
usage_prot_Q6C9K0 | prot_pool → prot_Q6C9K0 | cytoplasm | - | YALI0D10593g | -
usage_prot_Q6C9L5 | prot_pool → prot_Q6C9L5 | cytoplasm | - | YALI0D10131g | -
usage_prot_Q6C9M0 | prot_pool → prot_Q6C9M0 | cytoplasm | - | YALI0D10043g | -
usage_prot_Q6C9M8 | prot_pool → prot_Q6C9M8 | cytoplasm | - | YALI0D09867g | -
usage_prot_Q6C9P6 | prot_pool → prot_Q6C9P6 | cytoplasm | - | YALI0D09361g | -
2305_EXP_1: cis-aconitate(3-) to isocitrate | H2O + cis-aconitate + 0.0763747 prot_Q6C9P6 → isocitrate | cytoplasm | - | YALI0D09361g | - Closed in the default model.
usage_prot_Q6C9P9 | prot_pool → prot_Q6C9P9 | cytoplasm | - | YALI0D09295g | -
usage_prot_Q6C9Q0 | prot_pool → prot_Q6C9Q0 | cytoplasm | - | YALI0D09273g | -
usage_prot_Q6C9Q2 | prot_pool → prot_Q6C9Q2 | cytoplasm | - | YALI0D09229g | -
2126: sedoheptulose bisphosphatase | sedoheptulose 1,7-bisphosphate + 0.0947051 prot_Q6C9Q2 → phosphate + sedoheptulose 7-phosphate | cytoplasm | - | YALI0D09229g | -
usage_prot_Q6C9S7 | prot_pool → prot_Q6C9S7 | cytoplasm | - | YALI0D08690g | -
usage_prot_Q6C9T5 | prot_pool → prot_Q6C9T5 | cytoplasm | - | YALI0D08514g | -
usage_prot_Q6C9U1 | prot_pool → prot_Q6C9U1 | cytoplasm | - | YALI0D08382g | -
usage_prot_Q6C9U9 | prot_pool → prot_Q6C9U9 | cytoplasm | - | YALI0D08206g | -
usage_prot_Q6C9V5 | prot_pool → prot_Q6C9V5 | cytoplasm | - | YALI0D07986g | -
usage_prot_Q6C9V7 | prot_pool → prot_Q6C9V7 | cytoplasm | - | YALI0D07942g | -
usage_prot_Q6C9X2 | prot_pool → prot_Q6C9X2 | cytoplasm | - | YALI0D07634g | -
usage_prot_Q6C9Y3 | prot_pool → prot_Q6C9Y3 | cytoplasm | - | YALI0D07392g | -
usage_prot_Q6C9Y4 | prot_pool → prot_Q6C9Y4 | cytoplasm | - | YALI0D07370g | -
usage_prot_Q6C9Z8 | prot_pool → prot_Q6C9Z8 | cytoplasm | - | YALI0D07062g | -
usage_prot_Q6CA02 | prot_pool → prot_Q6CA02 | cytoplasm | - | YALI0D06974g | -
usage_prot_Q6CA04 | prot_pool → prot_Q6CA04 | cytoplasm | - | YALI0D06930g | -
usage_prot_Q6CA10 | prot_pool → prot_Q6CA10 | cytoplasm | - | YALI0D06798g | -
usage_prot_Q6CA24 | prot_pool → prot_Q6CA24 | cytoplasm | - | YALI0D06501g | -
usage_prot_Q6CA28 | prot_pool → prot_Q6CA28 | cytoplasm | - | YALI0D06413g | -
usage_prot_Q6CA32 | prot_pool → prot_Q6CA32 | cytoplasm | - | YALI0D06325g | -
usage_prot_Q6CA33 | prot_pool → prot_Q6CA33 | cytoplasm | - | YALI0D06303g | -
usage_prot_Q6CA34 | prot_pool → prot_Q6CA34 | cytoplasm | - | YALI0D06281g | -
usage_prot_Q6CA45 | prot_pool → prot_Q6CA45 | cytoplasm | - | YALI0D05995g | -
usage_prot_Q6CA52 | prot_pool → prot_Q6CA52 | cytoplasm | - | YALI0D05819g | -
usage_prot_Q6CA53 | prot_pool → prot_Q6CA53 | cytoplasm | - | YALI0D05797g | -
usage_prot_Q6CA61 | prot_pool → prot_Q6CA61 | cytoplasm | - | YALI0D05621g | -
usage_prot_Q6CA97 | prot_pool → prot_Q6CA97 | cytoplasm | - | YALI0D04741g | -
usage_prot_Q6CAB0 | prot_pool → prot_Q6CAB0 | cytoplasm | - | YALI0D04378g | -
usage_prot_Q6CAB6 | prot_pool → prot_Q6CAB6 | cytoplasm | - | YALI0D04246g | -
usage_prot_Q6CAB8 | prot_pool → prot_Q6CAB8 | cytoplasm | - | YALI0D04202g | -
usage_prot_Q6CAC3 | prot_pool → prot_Q6CAC3 | cytoplasm | - | YALI0D04092g | -
usage_prot_Q6CAE1 | prot_pool → prot_Q6CAE1 | cytoplasm | - | YALI0D03619g | -
usage_prot_Q6CAE7 | prot_pool → prot_Q6CAE7 | cytoplasm | - | YALI0D03480g | -
usage_prot_Q6CAF2 | prot_pool → prot_Q6CAF2 | cytoplasm | - | YALI0D03333g | -
975_EXP_1: ribonucleotide reductase | ADP [nucleus] + TRX1 [nucleus] + 0.508436 prot_Q6CAF2 [cytoplasm] → H2O [nucleus] + dADP [nucleus] + TRX1-disulphide [nucleus] | several | - | YALI0D03333g | -
977_EXP_1: ribonucleotide reductase | TRX1 [nucleus] + CDP [nucleus] + 0.416845 prot_Q6CAF2 [cytoplasm] → H2O [nucleus] + TRX1-disulphide [nucleus] + dCDP [nucleus] | several | - | YALI0D03333g | -
979_EXP_1: ribonucleotide reductase | TRX1 [nucleus] + GDP [nucleus] + 0.59126 prot_Q6CAF2 [cytoplasm] → H2O [nucleus] + TRX1-disulphide [nucleus] + dGDP [nucleus] | several | - | YALI0D03333g | -
usage_prot_Q6CAF6 | prot_pool → prot_Q6CAF6 | cytoplasm | - | YALI0D03179g | -
usage_prot_Q6CAF8 | prot_pool → prot_Q6CAF8 | cytoplasm | - | YALI0D03135g | -
usage_prot_Q6CAG1 | prot_pool → prot_Q6CAG1 | cytoplasm | - | YALI0D03069g | -
usage_prot_Q6CAH9 | prot_pool → prot_Q6CAH9 | cytoplasm | - | YALI0D02629g | -
usage_prot_Q6CAI4 | prot_pool → prot_Q6CAI4 | cytoplasm | - | YALI0D02497g | -
usage_prot_Q6CAJ1 | prot_pool → prot_Q6CAJ1 | cytoplasm | - | YALI0D02321g | -
usage_prot_Q6CAJ7 | prot_pool → prot_Q6CAJ7 | cytoplasm | - | YALI0D02167g | -
usage_prot_Q6CAJ8 | prot_pool → prot_Q6CAJ8 | cytoplasm | - | YALI0D02145g | -
usage_prot_Q6CAL4 | prot_pool → prot_Q6CAL4 | cytoplasm | - | YALI0D01738g | -
usage_prot_Q6CAL6 | prot_pool → prot_Q6CAL6 | cytoplasm | - | YALI0D01694g | -
usage_prot_Q6CAN2 | prot_pool → prot_Q6CAN2 | cytoplasm | - | YALI0D01309g | -
usage_prot_Q6CAN4 | prot_pool → prot_Q6CAN4 | cytoplasm | - | YALI0D01265g | -
usage_prot_Q6CAP1 | prot_pool → prot_Q6CAP1 | cytoplasm | - | YALI0D01111g | -
usage_prot_Q6CAP2 | prot_pool → prot_Q6CAP2 | cytoplasm | - | YALI0D01089g | -
usage_prot_Q6CAR4 | prot_pool → prot_Q6CAR4 | cytoplasm | - | YALI0D00605g | -
usage_prot_Q6CAR5 | prot_pool → prot_Q6CAR5 | cytoplasm | - | YALI0D00583g | -
usage_prot_Q6CAR8 | prot_pool → prot_Q6CAR8 | cytoplasm | - | YALI0D00495g | -
usage_prot_Q6CAS4 | prot_pool → prot_Q6CAS4 | cytoplasm | - | YALI0D00363g | -
usage_prot_Q6CAT5 | prot_pool → prot_Q6CAT5 | cytoplasm | - | YALI0D00132g | -
usage_prot_Q6CAU0 | prot_pool → prot_Q6CAU0 | cytoplasm | - | YALI0C24354g | -
usage_prot_Q6CAV2 | prot_pool → prot_Q6CAV2 | cytoplasm | - | YALI0C24101g | -
usage_prot_Q6CAV8 | prot_pool → prot_Q6CAV8 | cytoplasm | - | YALI0C23969g | -
usage_prot_Q6CAW6 | prot_pool → prot_Q6CAW6 | cytoplasm | - | YALI0C23793g | -
usage_prot_Q6CAY2 | prot_pool → prot_Q6CAY2 | cytoplasm | - | YALI0C23408g | -
usage_prot_Q6CAY4 | prot_pool → prot_Q6CAY4 | cytoplasm | - | YALI0C23364g | -
usage_prot_Q6CAY5 | prot_pool → prot_Q6CAY5 | cytoplasm | - | YALI0C23342g | -
usage_prot_Q6CAY7 | prot_pool → prot_Q6CAY7 | cytoplasm | - | YALI0C23298g | -
usage_prot_Q6CAZ2 | prot_pool → prot_Q6CAZ2 | cytoplasm | - | YALI0C23210g | -
usage_prot_Q6CB38 | prot_pool → prot_Q6CB38 | cytoplasm | - | YALI0C22165g | -
usage_prot_Q6CB42 | prot_pool → prot_Q6CB42 | cytoplasm | - | YALI0C22088g | -
EXC_OUT_isocitrate_EXP_1: EXC OUT m1803 | isocitrate [extracellular] + 2.00152 prot_Q6CB42 [cytoplasm] → | several | - | YALI0C22088g | -
usage_prot_Q6CB72 | prot_pool → prot_Q6CB72 | cytoplasm | - | YALI0C21406g | -
usage_prot_Q6CB89 | prot_pool → prot_Q6CB89 | cytoplasm | - | YALI0C21065g | -
usage_prot_Q6CBA5 | prot_pool → prot_Q6CBA5 | cytoplasm | - | YALI0C20669g | -
usage_prot_Q6CBB0 | prot_pool → prot_Q6CBB0 | cytoplasm | - | YALI0C20427g | -
usage_prot_Q6CBB1 | prot_pool → prot_Q6CBB1 | cytoplasm | - | YALI0C20405g | -
usage_prot_Q6CBB8 | prot_pool → prot_Q6CBB8 | cytoplasm | - | YALI0C20265g | -
usage_prot_Q6CBD2 | prot_pool → prot_Q6CBD2 | cytoplasm | - | YALI0C19866g | -
usage_prot_Q6CBD9 | prot_pool → prot_Q6CBD9 | cytoplasm | - | YALI0C19712g | -
usage_prot_Q6CBE4 | prot_pool → prot_Q6CBE4 | cytoplasm | - | YALI0C19624g | -
usage_prot_Q6CBG0 | prot_pool → prot_Q6CBG0 | cytoplasm | - | YALI0C19195g | -
usage_prot_Q6CBG4 | prot_pool → prot_Q6CBG4 | cytoplasm | - | YALI0C19085g | -
usage_prot_Q6CBH1 | prot_pool → prot_Q6CBH1 | cytoplasm | - | YALI0C18799g | -
usage_prot_Q6CBH3 | prot_pool → prot_Q6CBH3 | cytoplasm | - | YALI0C18755g | -
usage_prot_Q6CBI1 | prot_pool → prot_Q6CBI1 | cytoplasm | - | YALI0C18535g | -
usage_prot_Q6CBI6 | prot_pool → prot_Q6CBI6 | cytoplasm | - | YALI0C18425g | -
usage_prot_Q6CBJ6 | prot_pool → prot_Q6CBJ6 | cytoplasm | - | YALI0C18205g | -
usage_prot_Q6CBK6 | prot_pool → prot_Q6CBK6 | cytoplasm | - | YALI0C17941g | -
791: nucleoside diphosphatase | H2O [Golgi] + UDP [Golgi] + 3.57595 prot_Q6CBK6 [cytoplasm] → H+_p+1 [Golgi] + phosphate [Golgi] + UMP [Golgi] | several | - | YALI0C17941g | -
810: nucleoside-diphosphatase (GDP), Golgi | GDP [Golgi] + H2O [Golgi] + 0.00434501 prot_Q6CBK6 [cytoplasm] → H+_p+1 [Golgi] + phosphate [Golgi] + GMP [Golgi] | several | - | YALI0C17941g | -
usage_prot_Q6CBL1 | prot_pool → prot_Q6CBL1 | cytoplasm | - | YALI0C17831g | -
usage_prot_Q6CBM4 | prot_pool → prot_Q6CBM4 | cytoplasm | - | YALI0C17303g | -
usage_prot_Q6CBM5 | prot_pool → prot_Q6CBM5 | cytoplasm | - | YALI0C17281g | -